SRR9219895.asm1 (Gibbons-Lab/2021_microbiome_course_data): Glyoxylate Metabolism
Organism: an organism or community that the file does not name
4 reactions and 4 genes.
The model file names no subsystems; reactions are grouped by the subsystem or pathway that their identifiers have in BiGG, VMH, KEGG or MetaCyc, so a group may be only a fragment of its pathway.

reaction | equation | compartment | EC | gene rule | PMID
Glyoxalate carboligase | 2 Glyoxylate + H+ -> 2-Hydroxy-3-oxopropanoate + CO2 | cytosol | 4.1.1.47 | k141_13_8 | -
Glycerate kinase | ATP + (R)-Glycerate -> 3-Phospho-D-glycerate + ADP + H+ | cytosol | 2.7.1.31 | k141_26_50 | -
Glycolate dehydrogenase (NAD) | Glyoxylate + H+ + Nicotinamide adenine dinucleotide - reduced -> Glycolate + Nicotinamide adenine dinucleotide | cytosol | 1.1.1.26, 1.1.1.29, 1.1.1.79 | k141_118_50 or k141_39_8 | -
Glycolate dehydrogenase (NADP) | Glyoxylate + H+ + Nicotinamide adenine dinucleotide phosphate - reduced -> Glycolate + Nicotinamide adenine dinucleotide phosphate | cytosol | 1.1.1.79 | k141_39_8 | -